Muricauda_eckloniae (AuReMe/HoloInteract): Arg/N-end rule pathway (eukaryotic)
Organism: an organism or community that the file does not name
4 reactions and 1 gene.
The model file names no subsystems; reactions are grouped by the subsystem or pathway that their identifiers have in BiGG, VMH, KEGG or MetaCyc, so a group may be only a fragment of its pathway.

1. RXN-17874
   an N-terminal-L-methionyl-L-cysteinyl-[protein] + H2O → an N-terminal L-cysteinyl-[protein] + L-methionine  (cytosol)
   Genes: BSI__Clin_U_DA1__k141_67297_9

2. RXN-17881
   an N-terminal L-cysteinyl-[protein] + hydrogen peroxide → an N-terminal 3-sulfeno-L-alanyl-[protein] + H2O  (cytosol)

3. RXN-17882
   an N-terminal 3-sulfeno-L-alanyl-[protein] + hydrogen peroxide → an N-terminal 3-sulfino-L-alanyl-[protein] + H2O  (cytosol)

4. RXN-17883
   an N-terminal 3-sulfino-L-alanyl-[protein] + hydrogen peroxide → an N-terminal 3-sulfo-L-alanyl-[protein] + H2O + H+  (cytosol)